Model Exported from COBRA Toolbox (emilpaulitz/PCM): MetaCyc:heme b biosynthesis I (aerobic)
Organism: an organism or community that the file does not name
9 reactions and 7 genes.

1. coproporphyrinogen III oxidase d0, EC 1.3.3.3
   O2, oxygen + 2 H+, proton + Coproporphyrinogen_III + 0.639149 prot_G00358 -> 2 H2O, water + Protoporphyrinogen_IX + 2 CO2, carbon dioxide  (chloroplast)
   Genes: ATYo_0_1G12460

2. protoporphyrinogen-IX:oxygen oxidoreductase, EC 1.3.3.4
   3 O2, oxygen + Protoporphyrinogen_IX + 2.22153 prot_G00987 -> 3 Hydrogen peroxide + Protoporphyrin  (chloroplast)
   Genes: ATYo_0_4G11830

3. protoheme ferro-lyase (protoporphyrin-forming), EC 4.98.1.1
   Protoporphyrin + Fe2+ + 183.091 prot_O04921 -> Heme + 2 H+, proton  (chloroplast)
   Genes: At2g30390

4. protoheme ferro-lyase (protoporphyrin-forming) (reversible), EC 4.98.1.1
   Heme + 2 H+, proton + 0.0271164 prot_O04921 -> Protoporphyrin + Fe2+  (chloroplast)
   Genes: At2g30390

5. protoheme ferro-lyase (protoporphyrin-forming), EC 4.98.1.1
   Protoporphyrin + Fe2+ + 40.071 prot_P42043 -> Heme + 2 H+, proton  (chloroplast)
   Genes: At5g26030

6. protoheme ferro-lyase (protoporphyrin-forming) (reversible), EC 4.98.1.1
   Heme + 2 H+, proton + 0.02492 prot_P42043 -> Protoporphyrin + Fe2+  (chloroplast)
   Genes: At5g26030

7. coproporphyrinogen III oxidase d0, EC 1.3.3.3
   O2, oxygen + 2 H+, proton + Coproporphyrinogen_III + 0.59342 prot_G01079 -> 2 H2O, water + Protoporphyrinogen_IX + 2 CO2, carbon dioxide  (chloroplast)
   Genes: ATYo_0_4G13420

8. uroporphyrinogen III decarboxylase d0, EC 4.1.1.37
   4 H+, proton + Uroporphyrinogen_III + 31.9444 prot_G00422 -> Coproporphyrinogen_III + 4 CO2, carbon dioxide  (chloroplast)
   Genes: ATYo_0_2G38930

9. uroporphyrinogen III decarboxylase d0, EC 4.1.1.37
   4 H+, proton + Uroporphyrinogen_III + 33.8775 prot_G00693 -> Coproporphyrinogen_III + 4 CO2, carbon dioxide  (chloroplast)
   Genes: ATYo_0_3G23980